Iron uptake and metabolism in an organism or community that the file does not name
Subsystem of 17522 (SBRG/Pseudomonas_putida_GEMs), a genome-scale metabolic model of an organism or community that the file does not name. It holds 34 reactions and 22 genes.
The model file names no subsystems; reactions are grouped by the subsystem or pathway that their identifiers have in BiGG, VMH, KEGG or MetaCyc, so a group may be only a fragment of its pathway.

1. L Aspartate 3 hydroxylase
   2-Oxoglutarate + L-Aspartate + O2 → Erythro 3 HydroxyL aspartate + CO2 + Succinate  (cytosol)
   Genes: PP_4222

2. ferribactin synthase P putida specific
   L-2,4-Diaminobutanoate + Erythro 3 HydroxyL aspartate + L-Aspartate + Glycine + N5 hydroxyL ornithine + Ornithine + L-Serine → Ferribactin Pputida KT2440 specific + 6 H2O  (cytosol)
   Genes: PP_4219 and PP_4243 and PP_4221 and PP_4220

3. carboxymycobactin transport via ABC system periplasm
   ATP [cytosol] + Iron(III) chelated carboxymycobactin T (R=8 carbon, final carbon is carboxyl group) [compartment p] + H2O [cytosol] → ADP [cytosol] + Iron(III) chelated carboxymycobactin T (R=8 carbon, final carbon is carboxyl group) [cytosol] + H+ [cytosol] + Phosphate [cytosol]
   Genes: PP_2417 and PP_2416 and PP_2418

4. carboxymycobactin reductase fadh
   Flavin adenine dinucleotide reduced + 2 Iron(III) chelated carboxymycobactin T (R=8 carbon, final carbon is carboxyl group) → 2 Carboxymycobactin T (R=8 carbon, final carbon is carboxyl group) + Flavin adenine dinucleotide oxidized + 2 Fe2+ + 2 H+  (cytosol)

5. carboxymycobactin secretion to periplasm
   Carboxymycobactin T (R=8 carbon, final carbon is carboxyl group) [cytosol] + H+ [compartment p] → Carboxymycobactin T (R=8 carbon, final carbon is carboxyl group) [compartment p] + H+ [cytosol]

6. carboxymycobactin secretion to extracellular
   Carboxymycobactin T (R=8 carbon, final carbon is carboxyl group) [compartment p] + H+ [compartment p] → Carboxymycobactin T (R=8 carbon, final carbon is carboxyl group) [extracellular space] + H+ [cytosol]

7. carboxymycobactin Fe loading reaction spontaneous
   Carboxymycobactin T (R=8 carbon, final carbon is carboxyl group) + Iron (Fe3+) → Iron(III) chelated carboxymycobactin T (R=8 carbon, final carbon is carboxyl group)  (extracellular space)
   Genes: PP_s0001

8. carboxymycobactin reductase fmn
   2 Iron(III) chelated carboxymycobactin T (R=8 carbon, final carbon is carboxyl group) + Reduced FMN → 2 Carboxymycobactin T (R=8 carbon, final carbon is carboxyl group) + 2 Fe2+ + FMN + 2 H+  (cytosol)

9. iron transport from ferric dicitrate via ABC system periplasm
   ATP [cytosol] + Fe(III)dicitrate [compartment p] + H2O [cytosol] → ADP [cytosol] + Fe(III)dicitrate [cytosol] + H+ [cytosol] + Phosphate [cytosol]
   Genes: PP_2417 and PP_2416 and PP_2418

10. Ferric dicitrate chelation
   2 Citrate + Iron (Fe3+) ⇌ Fe(III)dicitrate  (cytosol)
   Genes: PP_s0001

11. Ferric dicitrate reductase frxr 42
   Ferredoxin (reduced form 4:2) + 2 Fe(III)dicitrate → 4 Citrate + Ferredoxin (oxidized form 4:2) + 2 Fe2+  (cytosol)
   Genes: PP_1638

12. ferredoxin oxidoreductase
   Ferredoxin (reduced form 4:2) + H+ + Nicotinamide adenine dinucleotide phosphate ⇌ Ferredoxin (oxidized form 4:2) + Nicotinamide adenine dinucleotide phosphate - reduced  (cytosol)
   Genes: (PP_1625 and PP_1638) or (PP_1625 and PP_4646)

13. ferredoxin oxidoreductase
   Ferredoxin (reduced form 4:2) + H+ + Nicotinamide adenine dinucleotide ⇌ Ferredoxin (oxidized form 4:2) + Nicotinamide adenine dinucleotide - reduced  (cytosol)
   Genes: PP_1625 and PP_4646

14. Ferric dicitrate reductase frxr 22
   Ferredoxin oxided form 2Fe 2S + Fe(III)dicitrate → 2 Citrate + Ferredoxin oxided form 2Fe 2S + Fe2+  (cytosol)
   Genes: PP_0847 and PP_4646

15. ferredoxin oxidoreductase
   2 Ferredoxin oxided form 2Fe 2S + H+ + Nicotinamide adenine dinucleotide phosphate ⇌ 2 Ferredoxin oxided form 2Fe 2S + Nicotinamide adenine dinucleotide phosphate - reduced  (cytosol)
   Genes: PP_0847 and PP_4646

16. ferredoxin oxidoreductase
   2 Ferredoxin oxided form 2Fe 2S + H+ + Nicotinamide adenine dinucleotide ⇌ 2 Ferredoxin oxided form 2Fe 2S + Nicotinamide adenine dinucleotide - reduced  (cytosol)
   Genes: PP_0847 and PP_4646

17. Ferric dicitrate reductase fmn
   2 Fe(III)dicitrate + Reduced FMN → 4 Citrate + 2 Fe2+ + FMN + 2 H+  (cytosol)
   Genes: PP_1638 or PP_4646

18. Ferric dicitrate reductase flxr
   Fe(III)dicitrate + Flavodoxin reduced → 2 Citrate + Fe2+ + Flavodoxin semi oxidized  (cytosol)
   Genes: PP_1638 and PP_4628

19. flavodoxin reductase NADPH
   2 Flavodoxin semi oxidized + Nicotinamide adenine dinucleotide phosphate - reduced → 2 Flavodoxin reduced + H+ + Nicotinamide adenine dinucleotide phosphate  (cytosol)
   Genes: PP_1638 and PP_4628
   MetaNetX MNXR99599

20. Ferrypyoverdine dissociation reduction
   Ferrypyoverdine ⇌ Fe2+ + Pyoverdine  (compartment p)

21. Ferrypyoverdine dissociation reduction Pputida specific
   2 Ferrypyoverdine P putida KT2440 specific + Reduced pyrroloquinoline-quinone ⇌ 2 Fe2+ + 2 H+ + Pyrroloquinoline-quinone + 2 Pyoverdine P putida specific  (compartment p)

22. Pyoverdine export system
   ATP [cytosol] + H2O [cytosol] + Pyoverdine P putida specific [compartment p] → ADP [cytosol] + H+ [cytosol] + Phosphate [cytosol] + Pyoverdine P putida specific [extracellular space]
   Genes: PP_4211 and PP_4209 and PP_4210

23. Ferripyoverdine complex formation P putida KT2440 specific
   Iron (Fe3+) + Pyoverdine P putida specific ⇌ Ferrypyoverdine P putida KT2440 specific  (extracellular space)
   Genes: PP_s0001

24. Pyoverdine export system
   ATP [cytosol] + H2O [cytosol] + Pyoverdine [compartment p] → ADP [cytosol] + H+ [cytosol] + Phosphate [cytosol] + Pyoverdine [extracellular space]
   Genes: PP_4211 and PP_4209 and PP_4210

25. Ferripyoverdine complex formation
   Iron (Fe3+) + Pyoverdine ⇌ Ferrypyoverdine  (extracellular space)
   Genes: PP_s0001

26. mycobactin transport via ABC system periplasm
   ATP [cytosol] + Iron III chelated mycobactin T [compartment p] + H2O [cytosol] → ADP [cytosol] + Iron III chelated mycobactin T [cytosol] + H+ [cytosol] + Phosphate [cytosol]
   Genes: PP_2417 and PP_2416 and PP_2418

27. mycobactin reductase fadh
   Flavin adenine dinucleotide reduced + 2 Iron III chelated mycobactin T → Flavin adenine dinucleotide oxidized + 2 Fe2+ + 2 H+ + 2 Mycobactin T  (cytosol)

28. mycobactin secretion to periplasm
   H+ [compartment p] + Mycobactin T [cytosol] → H+ [cytosol] + Mycobactin T [compartment p]

29. mycobactin secretion to extracellular
   H+ [compartment p] + Mycobactin T [compartment p] → H+ [cytosol] + Mycobactin T [extracellular space]

30. mycobactin Fe loading reaction spontaneous
   Iron (Fe3+) + Mycobactin T → Iron III chelated mycobactin T  (extracellular space)
   Genes: PP_s0001

31. mycobactin reductase fmn
   2 Iron III chelated mycobactin T + Reduced FMN → 2 Fe2+ + FMN + 2 H+ + 2 Mycobactin T  (cytosol)

32. L ornithine 5 monooxygenase
   Nicotinamide adenine dinucleotide - reduced + O2 + Ornithine → H2O + N5 hydroxyL ornithine + Nicotinamide adenine dinucleotide  (cytosol)
   Genes: pvdA [PP_3796]

33. Pyoverdine maduration I
   Ferribactin Pputida KT2440 specific → Pyoverdine precursor I  (compartment p)
   Genes: PP_4214 and PP_4215 and PP_4212

34. Pyoverdine maduration 2
   Pyoverdine precursor I → Pyoverdine P putida specific  (compartment p)
   Genes: PP_4213

Genes: PP_4222, PP_2417, PP_2416, PP_2418, PP_s0001, PP_4219, PP_4243, PP_4221, PP_4220, PP_1638, PP_0847, PP_4646, PP_4628, PP_1625, pvdA, PP_4211, PP_4209, PP_4210, PP_4214, PP_4215, PP_4212, PP_4213